Reactions with no subsystem in an organism or community that the file does not name (part 2 of 2)
Subsystem of rk_A_aegypti (natJimenez/eukaryo_methods), a genome-scale metabolic model of an organism or community that the file does not name. It holds 299 reactions and 847 genes.

reaction | equation | compartment | EC | gene rule | PMID
MNXR152454: L-tryptophan,tetrahydrobiopterin:oxygen oxidoreductase(5-hydroxylating) | Oxygen + L-Tryptophan + Tetrahydrobiopterin <-> 5-Hydroxy-L-tryptophan + 4a-Hydroxytetrahydrobiopterin | system | 1.14.16.4 | XP_021695534.1 or XP_011493674.1 or XP_021696286.1 or XP_021712507.1 | -
MNXR111000: alpha-D-glucuronate:N-acetyl-beta-D-galactosaminyl-(1->4)-beta-D-glucuronosyl-proteoglycan 3-beta-glucuronosyltransferase | UDP-glucuronate + N-Acetyl-beta-D-galactosaminyl-(1->4)-beta-D-glucuronosylproteoglycan <-> UDP + beta-D-Glucuronosyl-(1->3)-N-acetyl-beta-D-galactosaminyl-(1->4)-beta-D-glucuronosylproteoglycan | system | 2.4.1.226 | XP_021697828.1 or XP_021695522.1 or XP_021696147.1 or XP_021696707.1 or XP_021697264.1 or XP_001660919.2 | -
MNXR112230 | H2O + G00309 <-> D-Mannose + G00319 | system | 3.2.1.24 | XP_001651411.2 or XP_021703511.1 or XP_021703510.1 or XP_001651410.1 | -
MNXR112231 | H2O + G00595 <-> D-Mannose + G00971 | system | 3.2.1.24 | XP_001651411.2 or XP_021703511.1 or XP_021703510.1 or XP_001651410.1 | -
MNXR163866 | 3 H2O + G10694 <-> 3 D-Mannose + G00012 | system | 3.2.1.113 | XP_021694851.1 or XP_021694852.1 or XP_021694853.1 or XP_021694854.1 or XP_021694856.1 or XP_001651175.2 or XP_001661964.1 | -
MNXR189807: 1-phosphatidyl-1D-myo-inositol-4,5-bisphosphate 4-phosphohydrolase | H2O + 1-Phosphatidyl-D-myo-inositol 4,5-bisphosphate -> Orthophosphate + 1-Phosphatidyl-1D-myo-inositol 5-phosphate | system | 3.1.3.78 | XP_021699261.1 or XP_021699262.1 or XP_021699263.1 or XP_021699264.1 or XP_021699265.1 or XP_021699267.1 | -
MNXR150527: CTP,CTP,ATP:tRNA cytidylyl,cytidylyl,adenylyltransferase | ATP + 2 CTP + tRNA precursor <-> 3 Diphosphate + tRNA with a 3' CCA end | system | 2.7.7.72 | XP_021707045.1 | -
MNXR112814: ATP:tRNA adenylyltransferase | ATP + tRNA with a 3' CC end <-> Diphosphate + tRNA with a 3' CCA end | system | 2.7.7.72 | XP_021707045.1 | -
MNXR112811: CTP:tRNA cytidylyltransferase | CTP + tRNA precursor <-> Diphosphate + tRNA with a 3' cytidine | system | 2.7.7.72 | XP_021707045.1 | -
MNXR112812: CTP:tRNA cytidylyltransferase | CTP + tRNA with a 3' cytidine <-> Diphosphate + tRNA with a 3' CC end | system | 2.7.7.72 | XP_021707045.1 | -
MNXR112852: UDPglucuronate beta-D-glucuronosyltransferase (acceptor-unspecific) | UDP-glucuronate + Acceptor (C19645) <-> UDP + Acceptor beta-D-glucuronoside | system | 2.4.1.17 | XP_001663166.2 or XP_001663167.2 or XP_021696367.1 or XP_021699050.1 or XP_021699048.1 or XP_001654498.2 or XP_021696236.1 or XP_021696237.1 or XP_001654514.2 or XP_001663165.2 or XP_021702424.1 or XP_021702425.1 or XP_021702426.1 or XP_021702427.1 or XP_021702436.1 or XP_001662128.2 or XP_001659549.2 or XP_001653602.1 or XP_001660379.1 or XP_021696238.1 or XP_021702428.1 or XP_001653600.1 or XP_011493156.1 or XP_021695840.1 or XP_021699049.1 or XP_001663064.2 or XP_021699605.1 or XP_001663065.1 or XP_001650274.2 or XP_021706306.1 or XP_001653288.2 or XP_001662092.2 or XP_001663067.1 or XP_021699606.1 or XP_021711761.1 or XP_001663066.1 or XP_021695218.1 or XP_021699607.1 or XP_001659454.2 or XP_001650422.2 or XP_021699604.1 or XP_001659455.2 or XP_021702706.1 or XP_021702708.1 or XP_001651580.2 | -
MNXR113087: [protein]-3-O-(N-acetyl-D-glucosaminyl)-L-threonine N-acetylglucosaminyl hydrolase | H2O + [Protein]-3-O-(N-acetyl-D-glucosaminyl)-L-threonine <-> N-Acetyl-D-glucosamine + [Protein]-L-threonine | system | 3.2.1.169 | XP_021712744.1 | -
MNXR113086: [protein]-3-O-(N-acetyl-D-glucosaminyl)-L-serine N-acetylglucosaminyl hydrolase | H2O + [Protein]-3-O-(N-acetyl-D-glucosaminyl)-L-serine <-> N-Acetyl-D-glucosamine + [Protein]-L-serine | system | 3.2.1.169 | XP_021712744.1 | -
MNXR114614 | H2O + G13056 <-> N-Acetyl-D-glucosamine + G10665 | system | 3.2.1.52 | XP_011493259.1 or XP_001650049.1 or XP_021696980.1 or XP_001649548.1 or XP_021693811.1 | -
MNXR114615 | H2O + G05477 <-> N-Acetyl-D-glucosamine + G10920 | system | 3.2.1.52 | XP_021696980.1 or XP_001649548.1 or XP_021693811.1 or XP_021697274.1 or XP_021697275.1 or XP_021697276.1 or XP_021697277.1 or XP_021697278.1 | -
MNXR148536: dolichyl-beta-D-mannosyl-phosphate:protein-serine O-D-mannosyltransferase | [Protein]-L-serine + Dolichyl phosphate D-mannose <-> Dolichyl phosphate + 3-O-(alpha-D-Mannosyl)-L-serinyl-[protein] | system | 2.4.1.109 | XP_001663919.2 or XP_021710785.1 or XP_001651617.2 | -
MNXR114696: dolichyl-beta-D-mannosyl-phosphate:protein-threonine O-D-mannosyltransferase | Dolichyl phosphate D-mannose + [Protein]-L-threonine <-> Dolichyl phosphate + 3-O-(alpha-D-Mannosyl)-L-threonyl-[protein] | system | 2.4.1.109 | XP_001663919.2 or XP_021710785.1 or XP_001651617.2 | -
MNXR150594: UDP-N-acetyl-D-glucosamine:protein-O-beta-N-acetyl-D-glucosaminyl transferase | UDP-N-acetyl-alpha-D-glucosamine + [Protein]-L-serine <-> UDP + [Protein]-3-O-(N-acetyl-D-glucosaminyl)-L-serine | system | 2.4.1.255 | XP_021697652.1 or XP_021697653.1 or XP_021697654.1 or XP_021697655.1 or XP_021697656.1 or XP_001658768.2 | -
MNXR150602: (3R)-3-hydroxyacyl-CoA hydro-lyase | (3R)-3-Hydroxyacyl-CoA <-> H2O + trans-2,3-Dehydroacyl-CoA | system | 4.2.1.119 | XP_001652466.1 or XP_021700315.1 | -
MNXR153075: UDP-alpha-D-galactose:N-acetyl-beta-D-glucosaminyl-(1->3)-beta-D-galactosyl-(1->4)-beta-D-glucosyl-(1<->1)-ceramide 4-beta-D-galactosyltransferase | UDP-alpha-D-galactose + N-Acetyl-beta-D-glucosaminyl-(1->3)-beta-D-galactosyl-(1->4)-beta-D-glucosyl-(1<->1)-ceramide <-> UDP + beta-D-Galactosyl-(1->4)-N-acetyl-beta-D-glucosaminyl-(1->3)-beta-D-galactosyl-(1->4)-beta-D-glucosyl-(1<->1)-ceramide | system | 2.4.1.275 | XP_021707280.1 or XP_021707281.1 or XP_021707282.1 or XP_021703090.1 or XP_021703091.1 | -
MNXR189231: ATP:1D-myo-inositol-1,4,5-trisphosphate 3,6-phosphotransferase | 2 ATP + D-myo-Inositol 1,4,5-trisphosphate <-> 2 ADP + 1D-myo-Inositol 1,3,4,5,6-pentakisphosphate | system | 2.7.1.151 | XP_001655995.2 or XP_021709290.1 or XP_021709291.1 | -
MNXR113456: glutaryl-CoA:electron-transfer flavoprotein 2,3-oxidoreductase | Glutaryl-CoA + Electron-transferring flavoprotein <-> Glutaconyl-1-CoA + Reduced electron-transferring flavoprotein | system | 1.3.8.6 | XP_001649622.2 | -
MNXR113590: tRNA(Ala)-adenine37 aminohydrolase | H2O + tRNA(Ala) adenine <-> Ammonia + tRNA(Ala) hypoxanthine | system | 3.5.4.34 | XP_021697911.1 or XP_021697905.1 or XP_021697921.1 or XP_021697916.1 | -
MNXR150851: S-adenosyl-L-methionine:L-histidine-[translation elongation factor 2] 2-[(3S)-3-amino-3-carboxypropyl]transferase | S-Adenosyl-L-methionine + L-Histidine-[translation elongation factor 2] <-> 5'-Methylthioadenosine + Peptide 2-(3-carboxy-3-aminopropyl)-L-histidine | system | 2.5.1.108 | XP_021704121.1 | -
MNXR150869: N-acetyl-L-cysteine-S-conjugate amidohydrolase (carboxylate-forming) | H2O + S-Substituted N-acetyl-L-cysteine <-> Acetate + S-Substituted L-cysteine | system | 3.5.1.14, 3.5.1.114 | XP_001655181.1 or XP_001655182.1 | -
R13046: poly[(1->4)-beta-D-glucuronosyl-(1->4)-N-acetyl-alpha-D-glucosaminyl] amidohydrolase | H2O + Poly[(1->4)-beta-D-glucuronosyl-(1->4)-N-acetyl-alpha-D-glucosaminyl] <-> Acetate + Heparosan D-glucuronate | system | 3.5.1.- | XP_021697038.1 or XP_021697039.1 or XP_021697040.1 or XP_021697041.1 | -
MNXR113969: L-threonylcarbamoyladenylate:adenine in tRNA N6-L-threonylcarbamoyltransferase | tRNA adenine + L-Threonylcarbamoyladenylate <-> AMP + N6-L-Threonylcarbamoyladenine in tRNA | system | 2.3.1.234 | XP_001654333.2 or XP_001649414.2 | -
MNXR114120: UDP-alpha-D-galactose:1-alkyl-2-acylglycerol 3-beta-D-galactosyl-transferase | UDP-alpha-D-galactose + 1-Alkyl-2-acylglycerol <-> UDP + Galactosyl-1-alkyl-2-acylglycerol | system | 2.4.1.47 | XP_001653600.1 or XP_011493156.1 or XP_021695840.1 or XP_021706306.1 or XP_001659455.2 | -
MNXR114129: 5'-triphospho-[mRNA] phosphohydrolase | H2O + 5'-Triphospho-[mRNA] <-> Orthophosphate + (5')ppPur-mRNA | system | 3.6.1.- | XP_021706199.1 | -
MNXR108458: GTP:mRNA guanylyltransferase | GTP + (5')ppPur-mRNA <-> Diphosphate + G(5')pppPur-mRNA | system | 2.7.7.50 | XP_021706199.1 | -
MNXR114141: very-long-chain-(3R)-3-hydroxyacyl-CoA:NADP+ oxidoreductase | NADP+ + Very-long-chain (3R)-3-hydroxyacyl-CoA <-> NADPH + H+ + Very-long-chain 3-oxoacyl-CoA | system | 1.1.1.330 | XP_001653885.2 or XP_021713345.1 or XP_021713340.1 or XP_021713341.1 or XP_021713342.1 or XP_021713343.1 or XP_021713344.1 or XP_001653886.2 or XP_021713346.1 or XP_001650278.2 or XP_021701876.1 or XP_021703814.1 or XP_001651985.1 or XP_001651273.2 or XP_001650279.2 or XP_001651272.2 | -
MNXR114140: very-long-chain acyl-CoA:malonyl-CoA C-acyltransferase (decarboxylating) | Malonyl-CoA + Very-long-chain acyl-CoA <-> CoA + CO2 + Very-long-chain 3-oxoacyl-CoA | system | 2.3.1.199 | XP_021698977.1 or XP_021698978.1 or XP_021698979.1 or XP_021698980.1 or XP_021698981.1 or XP_021698982.1 or XP_021698983.1 or XP_021698984.1 or XP_021698985.1 or XP_021698986.1 or XP_001648136.1 or XP_021693424.1 or XP_021693423.1 or XP_021703498.1 or XP_021703499.1 or XP_021703500.1 or XP_021703501.1 or XP_021696348.1 or XP_021693689.1 or XP_021693690.1 or XP_021693691.1 or XP_021696347.1 or XP_021693693.1 or XP_001660239.2 or XP_021708782.1 or XP_021708783.1 or XP_021708784.1 or XP_021708785.1 or XP_021693685.1 or XP_021693686.1 or XP_021693687.1 or XP_021693688.1 or XP_021709876.1 or XP_001659028.2 or XP_001658888.1 or XP_001662065.1 or XP_021703497.1 or XP_001662108.1 or XP_021699696.1 or XP_001663734.2 or XP_021707221.1 or XP_001650097.1 or XP_001650099.2 or XP_021699695.1 or XP_001650098.1 or XP_001663836.1 or XP_001662106.1 | -
MNXR114142: very-long-chain (3R)-3-hydroxyacyl-CoA hydro-lyase | Very-long-chain (3R)-3-hydroxyacyl-CoA <-> H2O + Very-long-chain trans-2,3-dehydroacyl-CoA | system | 4.2.1.134 | XP_021706247.1 or XP_021706248.1 or XP_021706249.1 or XP_021706250.1 or XP_001650522.1 | -
MNXR114143: very-long-chain acyl-CoA:NADP+ oxidoreductase | NADP+ + Very-long-chain acyl-CoA <-> NADPH + H+ + Very-long-chain trans-2,3-dehydroacyl-CoA | system | 1.3.1.93 | XP_001653426.2 or XP_021710146.1 or XP_021710144.1 | -
MNXR114145: beta-D-glucuronoside glucuronosohydrolase | H2O + G00526 -> D-Glucuronate + G00711 | system | 3.2.1.31 | XP_021710752.1 or XP_021710753.1 or XP_021710751.1 or XP_021710750.1 | -
MNXR114219: beta-D-glucose-6-phosphate:NAD+ 1-oxidoreductase | NAD+ + beta-D-Glucose 6-phosphate <-> NADH + H+ + D-Glucono-1,5-lactone 6-phosphate | system | 1.1.1.363, 1.1.1.388 | XP_021704708.1 or XP_021704709.1 or XP_021704710.1 | -
MNXR150959: (2E,6E)-farnesoate,[reduced NADPH---hemoprotein reductase]:oxygen oxidoreductase | Oxygen + [Reduced NADPH---hemoprotein reductase] + Farnesoic acid -> H2O + [Oxidized NADPH---hemoprotein reductase] + Juvenile hormone III acid | system | 1.14.14.128 | XP_001654598.1 or XP_021697821.1 or XP_021697822.1 or XP_001648725.1 or XP_001662278.1 or XP_001648726.1 or XP_001648727.1 | -
MNXR114256: ATP:HCO3- phosphotransferase | ATP + HCO3- <-> ADP + Carboxyphosphate | system | 6.3.5.5 | XP_021698953.1 | -
MNXR114257 | Ammonia + Carboxyphosphate <-> Orthophosphate + Carbamate | system | 6.3.5.5 | XP_021698953.1 | -
MNXR170977 | Ammonia + HCO3- <-> H2O + Carbamate | system | 2.7.2.2 | - | -
MNXR188399: 1D-myo-Inositol 1,3,4-trisphosphate 4-phosphohydrolase | H2O + 1D-myo-Inositol 1,3,4-trisphosphate -> Orthophosphate + D-myo-Inositol 1,3-bisphosphate | system | 3.1.3.66 | XP_021694312.1 or XP_021694297.1 or XP_021694305.1 or XP_021711896.1 | -
MNXR101558: ATP:1D-myo-inositol-1,3,4,5-tetrakisphosphate 6-phosphotransferase | ATP + 1D-myo-Inositol 1,3,4,5-tetrakisphosphate -> ADP + 1D-myo-Inositol 1,3,4,5,6-pentakisphosphate | system | 2.7.1.151 | XP_001655995.2 or XP_021709290.1 or XP_021709291.1 | -
MNXR114311: cholesterol,NADH:oxygen oxidoreductase (7,8 dehydrogenating) | NADH + Oxygen + H+ + Cholesterol -> 2 H2O + NAD+ + 7-Dehydrocholesterol | system | 1.14.19.21 | XP_021694485.1 | -
MNXR114312: cholesterol,NADPH:oxygen oxidoreductase (7,8 dehydrogenating) | NADPH + Oxygen + H+ + Cholesterol -> 2 H2O + NADP+ + 7-Dehydrocholesterol | system | 1.14.19.21 | XP_021694485.1 | -
MNXR151961 | NADPH + H+ + 24-Methylenecholesterol <-> NADP+ + 24-epi-Campesterol | system | 1.3.1.- | XP_001655874.2 | -
MNXR114478: pseudouridine-5'-phosphate phosphohydrolase | H2O + Pseudouridine 5'-phosphate <-> Orthophosphate + Pseudouridine | system | 3.1.3.96 | XP_021709147.1 or XP_021709148.1 | -
MNXR114560: maltodextrin maltohydrolase | H2O + Maltodextrin <-> Maltose | system | 3.2.1.1, 3.2.1.2, 3.2.1.133 | XP_001653283.2 or XP_001653282.2 or XP_001663616.1 or XP_021711678.1 or XP_001658576.2 or XP_001652172.1 or XP_001653284.2 or XP_001652404.1 or XP_021711527.1 | -
MNXR114616 | GDP-L-fucose (G10615) + G10770 <-> G05477 + GDP (G10620) | system | 2.4.1.214 | XP_001661902.2 | -
MNXR97809: dTTP diphosphohydrolase | H2O + dTTP <-> Diphosphate + dTMP | system | 3.6.1.9, 3.6.1.- | XP_001660411.1 | -
MNXR114669: (8S)-3',8-cyclo-7,8-dihydroguanosine 5'-triphosphate lyase (cyclic pyranopterin phosphate-forming) | H2O + (8S)-3',8-Cyclo-7,8-dihydroguanosine 5'-triphosphate <-> Diphosphate + Precursor Z | system | 4.6.1.17 | XP_001657654.1 or XP_021697606.1 | -
MNXR151053: phosphoenolpyruvate:D-mannose-6-phosphate 1-(2-carboxy-2-oxoethyl)transferase | H2O + Phosphoenolpyruvate + D-Mannose 6-phosphate <-> Orthophosphate + 3-Deoxy-D-glycero-D-galacto-non-2-ulopyranosonate 9-phosphate | system | 2.5.1.132 | XP_021708176.1 | -
MNXR151055: CTP:3-deoxy-D-glycero-D-galacto-non-2-ulopyranosonate cytidylyltransferase | CTP + 3-Deoxy-D-glycero-D-galacto-non-2-ulopyranosonate <-> Diphosphate + CMP-3-deoxy-D-glycero-D-galacto-non-2-ulopyranosonate | system | 2.7.7.92 | XP_001663017.1 | -
MNXR114852: protein N-terminal asparagine amidohydrolase | H2O + L-Asparaginyl-protein <-> Ammonia + L-Aspartyl-protein | system | 3.5.1.121 | XP_021711015.1 or XP_021711016.1 | -
MNXR114853: protein N-terminal glutamine amidohydrolase | H2O + L-Glutaminyl-peptide <-> Ammonia + L-Glutamyl-protein | system | 3.5.1.122 | XP_021698385.1 or XP_021698386.1 or XP_021698387.1 or XP_021698388.1 or XP_021698389.1 or XP_021698390.1 or XP_021698391.1 or XP_021698392.1 or XP_021698393.1 or XP_021698394.1 or XP_021698395.1 or XP_021698396.1 | -
MNXR163475 | 6-Lactoyl-5,6,7,8-tetrahydropterin <-> 6-(1'-Hydroxy-2'-oxopropyl)-tetrahydropterin | system | 1.1.1.153 | XP_021700839.1 | -
MNXR163476: 6-(1'-hydroxy-2'-oxopropyl)-tetrahydropterin:NADP+ oxidoreductase | NADP+ + 6-(1'-Hydroxy-2'-oxopropyl)-tetrahydropterin <-> NADPH + H+ + 6-Pyruvoyltetrahydropterin | system | 1.1.1.153, 1.1.1.213 | XP_001658269.2 or XP_021700839.1 | -
MNXR163477: tetrahydrobiopterin:NADP+ oxidoreductase [6-(1'-Hydroxy-2'-oxopropyl)-tetrahydropterin-forming] | NADP+ + Tetrahydrobiopterin <-> NADPH + H+ + 6-(1'-Hydroxy-2'-oxopropyl)-tetrahydropterin | system | 1.1.1.21 | XP_001648461.1 or XP_001648463.1 or XP_001648458.1 or XP_001656491.2 or XP_001648454.1 or XP_001648456.1 or XP_001648457.1 or XP_001648460.2 or XP_001650230.1 or XP_001658269.2 | -
MNXR163478: tetrahydrobiopterin:NADP+ oxidoreductase (7,8-dihydrobiopterin-forming) | NADP+ + Tetrahydrobiopterin <-> NADPH + H+ + 7,8-Dihydrobiopterin | system | 1.5.1.3, 1.5.1.33 | XP_001652716.2 | -
MNXR151995: 7,8-Dihydrobiopterin:NADP+ oxidoreductase | NADP+ + 7,8-Dihydrobiopterin <-> NADPH + H+ + Sepiapterin | system | 1.1.1.153, 1.1.1.184 | XP_021700839.1 | -
MNXR163522: ATP:5-fluorouridine-monophosphate phosphotransferase | ATP + 5-Fluorouridine monophosphate -> ADP + 5-Fluorouridine diphosphate | system | 2.7.4.14 | XP_001658961.1 or XP_021702934.1 or XP_021702935.1 or XP_001653790.2 or XP_021702928.1 or XP_021702929.1 or XP_021702930.1 or XP_021702931.1 or XP_021702932.1 or XP_021702933.1 or XP_021702927.1 or XP_021702936.1 | -
MNXR163524: 5-fluorodeoxyuridine-diphosphate:thioredoxin-disulfide 2'-oxidoreductase | Thioredoxin + 5-Fluorouridine diphosphate -> H2O + Thioredoxin disulfide + 5-Fluorodeoxyuridine diphosphate | system | 1.17.4.1 | XP_021711928.1 or XP_001660977.2 or XP_021698924.1 or XP_001654749.2 or XP_021694283.1 | -
MNXR163526: ATP:5-fluorodeoxyuridine-diphosphate phosphotransferase | ATP + 5-Fluorodeoxyuridine diphosphate -> ADP + 5-Fluorodeoxyuridine triphosphate | system | 2.7.4.6 | XP_001662512.1 or XP_021699336.1 | -
MNXR163527: 5-fluorodeoxyuridine-triphosphate diphosphohydrolase | H2O + 5-Fluorodeoxyuridine triphosphate -> Diphosphate + 5-Fluorodeoxyuridine monophosphate | system | 3.6.1.23 | XP_001662757.1 | -
MNXR163523: ATP:5-fluorodeoxyuridine-monophosphate phosphotransferase | ATP + 5-Fluorodeoxyuridine monophosphate -> ADP + 5-Fluorodeoxyuridine diphosphate | system | 2.7.4.14 | XP_001658961.1 or XP_021702934.1 or XP_021702935.1 or XP_001653790.2 or XP_021702928.1 or XP_021702929.1 or XP_021702930.1 or XP_021702931.1 or XP_021702932.1 or XP_021702933.1 or XP_021702927.1 or XP_021702936.1 | -
MNXR163525: ATP:5-fluorouridine-diphosphate phosphotransferase | ATP + 5-Fluorouridine diphosphate -> ADP + 5-Fluorouridine triphosphate | system | 2.7.4.6 | XP_001662512.1 or XP_021699336.1 | -
MNXR163534: isoniazid:hydrogen-peroxide oxidoreductase | Hydrogen peroxide + Isoniazid -> 2 H2O + Diimine + Isonicotinoyl radical | system | 1.11.1.21, 1.11.2.2 | XP_021697891.1 or XP_021697884.1 or XP_021697885.1 or XP_021697887.1 or XP_021697888.1 or XP_021697889.1 or XP_021697890.1 or XP_021702023.1 or XP_001662097.2 or XP_021694631.1 or XP_021694632.1 or XP_021694633.1 or XP_021694634.1 or XP_021694635.1 or XP_021693132.1 or XP_021705031.1 or XP_021692994.1 or XP_001649031.3 or XP_001649029.3 or XP_001649030.2 or XP_021700460.1 or XP_021700455.1 or XP_021700456.1 or XP_021700457.1 or XP_021700458.1 or XP_021700459.1 or XP_001663354.1 | -
MNXR170522: L-dopa carboxy-lyase (oxidative-deaminating) | H2O + Oxygen + 3,4-Dihydroxy-L-phenylalanine <-> CO2 + Ammonia + Hydrogen peroxide + 3,4-Dihydroxyphenylacetaldehyde | system | 4.1.1.107 | XP_021702972.1 or XP_001648263.1 or XP_001648264.1 or XP_021702105.1 or XP_001656851.2 or XP_021702102.1 or XP_021702103.1 or XP_001656857.2 or XP_021695640.1 or XP_021695642.1 or XP_021695643.1 or XP_001661057.2 | -
MNXR190328 | H2O + 1-Phosphatidyl-1D-myo-inositol 3,5-bisphosphate <-> Orthophosphate + 1-Phosphatidyl-1D-myo-inositol 3-phosphate | system | 3.1.3.- | XP_001659514.1 | -
MNXR163688: palmitoyl-CoA,ferrocytochrome-b5:oxygen oxidoreductase (9,10-dehydrogenating) | Oxygen + 2 H+ + Palmitoyl-CoA + 2 Ferrocytochrome b5 -> 2 H2O + 2 Ferricytochrome b5 + Palmitoleoyl-CoA | system | 1.14.19.1 | XP_021711176.1 or XP_001656545.1 or XP_001656546.1 or XP_021711196.1 or XP_021693433.1 or XP_021693434.1 or XP_021693435.1 or XP_001657083.2 or XP_021711140.1 or XP_021711148.1 or XP_021711155.1 or XP_021711166.1 or XP_001657078.2 or XP_001658411.2 or XP_001657081.2 or XP_021711121.1 | -
MNXR114499: (9Z)-hexadec-9-enoyl-CoA:[Wnt]-L-serine O-hexadecenoyltransferase | Palmitoleoyl-CoA + [Wnt]-L-serine <-> CoA + [Wnt]-O-(9Z)-hexadec-9-enoyl-L-serine | system | 2.3.1.250 | XP_021699864.1 or XP_021699865.1 | -
MNXR114500: [Wnt]-O-(9Z)-hexadec-9-enoyl-L-serine acylhydrolase | H2O + [Wnt]-O-(9Z)-hexadec-9-enoyl-L-serine <-> (9Z)-Hexadecenoic acid + [Wnt]-L-serine | system | 3.1.1.98 | XP_021697603.1 | -
MNXR163764: ditrans,polycis-dolichol:NADP+ 2,3-oxidoreductase | NADP+ + Dolichol <-> NADPH + H+ + Polyprenol | system | 1.3.1.94 | XP_001655836.1 or XP_011493651.1 or XP_021695727.1 | -
MNXR191507: malonate:CoA ligase (AMP-forming) | ATP + CoA + Malonate <-> Diphosphate + AMP + Malonyl-CoA | system | 6.2.1.76 | XP_021711359.1 | -
MNXR95220~: carboxybiotin-carboxyl-carrier-protein:acetyl-CoA carboxytransferase | Acetyl-CoA + Carboxybiotin-carboxyl-carrier protein <-> Malonyl-CoA + Holo-[carboxylase] | system | 2.1.3.15 | XP_021698264.1 or XP_021698260.1 or XP_021698262.1 or XP_021698263.1 or XP_021698259.1 or XP_021698257.1 or XP_021698258.1 | -
MNXR163428 | Acetyl-CoA + Malonyl-CoA <-> Dodecanoyl-[acyl-carrier protein] | system | - | XP_001652982.2 or XP_011493157.1 or XP_001659009.1 or XP_021711304.1 or XP_001659011.2 or XP_001654269.2 or XP_021712798.1 or XP_001654591.1 | -
MNXR153112: biotin-carboxyl-carrier-protein:carbon-dioxide ligase (ADP-forming) | ATP + HCO3- + Holo-[carboxylase] <-> ADP + Orthophosphate + Carboxybiotin-carboxyl-carrier protein | system | 6.3.4.14 | XP_021698264.1 or XP_021698260.1 or XP_021698262.1 or XP_021698263.1 or XP_021698259.1 or XP_021698257.1 or XP_021698258.1 | -
MNXR163790 | G00146 + Dolichyl phosphate D-mannose (G10617) <-> Dolichyl phosphate (G10622) + G13128 | system | 2.4.1.- | XP_021710191.1 | -
MNXR163854 | Lipoyl-AMP + Lipoyl-carrier protein E2 -> AMP + Enzyme N6-(lipoyl)lysine | system | - | XP_001652965.2 | -
MNXR107131: 3-methyl-2-oxobutanoate:[dihydrolipoyllysine-residue (2-methylpropanoyl)transferase] lipoyllysine 2-oxidoreductase (decarboxylating, acceptor-2-methylpropanoylating) | 3-Methyl-2-oxobutanoic acid + Enzyme N6-(lipoyl)lysine <-> CO2 + [Dihydrolipoyllysine-residue (2-methylpropanoyl)transferase] S-(2-methylpropanoyl)dihydrolipoyllysine | system | 1.2.4.4 | XP_001653215.1 or XP_021696447.1 | -
MNXR107132: 4-methyl-2-oxopentanoate:[dihydrolipoyllysine-residue (2-methylpropanoyl)transferase] lipoyllysine 2-oxidoreductase (decarboxylating, acceptor-2-methylpropanoylating) | 4-Methyl-2-oxopentanoate + Enzyme N6-(lipoyl)lysine <-> CO2 + [Dihydrolipoyllysine-residue (2-methylpropanoyl)transferase] S-(3-methylbutanoyl)dihydrolipoyllysine | system | 1.2.4.4 | XP_001653215.1 or XP_021696447.1 | -
MNXR108745: (S)-3-Methyl-2-oxopentanoate:[dihydrolipoyllysine-residue (2-methylpropanoyl)transferase] lipoyllysine 2-oxidoreductase (decarboxylating, acceptor-2-methylpropanoylating) | (S)-3-Methyl-2-oxopentanoic acid + Enzyme N6-(lipoyl)lysine <-> CO2 + [Dihydrolipoyllysine-residue (2-methylpropanoyl)transferase] S-(2-methylbutanoyl)dihydrolipoyllysine | system | 1.2.4.4 | XP_001653215.1 or XP_021696447.1 | -
MNXR117623: ADP:D-glucosamine 6-phosphotransferase | ADP + D-Glucosamine <-> AMP + D-Glucosamine 6-phosphate | system | 2.7.1.147 | XP_021699030.1 | -
R12851: adenylosuccinate lyase | N6-Succino-2-amino-2'-deoxyadenylate -> Fumarate + dZMP | system | 4.3.2.2 | XP_021694181.1 | -
R12852: guanylate kinase | ATP + dZMP -> ADP + dZDP | system | 2.7.4.8 | XP_021708766.1 or XP_021708767.1 or XP_021708770.1 or XP_021708765.1 or XP_001661287.1 or XP_021708769.1 or XP_021708771.1 or XP_021704372.1 or XP_021704371.1 or XP_021704369.1 or XP_021704370.1 or XP_021704373.1 or XP_021704374.1 or XP_021704375.1 or XP_021704376.1 or XP_021704377.1 or XP_021704378.1 or XP_021704379.1 or XP_021694513.1 or XP_021694512.1 or XP_021694511.1 or XP_021694508.1 or XP_021694509.1 or XP_021694507.1 | -
R12853: nucleoside-diphosphate kinase | ATP + dZDP -> ADP + dZTP | system | 2.7.4.6 | XP_001662512.1 or XP_021699336.1 | -
R12958: dIMP phosphohydrolase | H2O + 2'-Deoxyinosine 5'-phosphate -> Orthophosphate + Deoxyinosine | system | 3.1.3.5, 3.1.3.89 | XP_021694819.1 or XP_021694817.1 or XP_021694818.1 or XP_001661397.1 or XP_001661396.1 or XP_021704325.1 or XP_021704326.1 or XP_001648679.1 or XP_021697241.1 or XP_001661611.2 or XP_021697236.1 or XP_021697237.1 or XP_021697238.1 or XP_021697239.1 or XP_001651910.2 or XP_001651903.1 or XP_001662287.1 or XP_001662286.1 or XP_021696046.1 or XP_021696045.1 or XP_021696043.1 or XP_021696044.1 | -
R12959 | NADPH + Oxygen + H+ + Hypotaurine <-> H2O + NADP+ + Taurine | system | 1.8.1.- | XP_001651282.2 or XP_021710437.1 or XP_001651284.1 or XP_001651281.2 or XP_001651279.2 or XP_001651280.2 | -
R12963: gangliotriaosylceramide-II3-sulfate N-acetylgalactosaminohydrolase | H2O + Gangliotriaosylceramide-II3 sulfate <-> N-Acetyl-D-galactosamine + Lactosylceramide sulfate | system | 3.2.1.52 | XP_011493259.1 or XP_001650049.1 or XP_021696980.1 or XP_001649548.1 or XP_021693811.1 | -
MNXR95241: ATP:N-acetyl-D-galactosamine 1-phosphotransferase | ATP + N-Acetyl-D-galactosamine <-> ADP + N-Acetyl-alpha-D-galactosamine 1-phosphate | system | 2.7.1.157, 2.7.1.162 | XP_001650075.2 | -
MNXR105031: UTP:N-acetyl-alpha-D-galactosamine-1-phosphate uridylyltransferase | UTP + N-Acetyl-alpha-D-galactosamine 1-phosphate <-> Diphosphate + UDP-N-acetyl-D-galactosamine | system | 2.7.7.83 | XP_001659746.2 | -
MNXR148833: UDP-N-acetyl-D-galactosamine:D-glucuronyl-N-acetyl-1,3-beta-D-galactosaminylproteoglycan beta-1,4-N-acetylgalactosaminyltransferase | UDP-N-acetyl-D-galactosamine + D-Glucuronyl-N-acetyl-1,3-beta-D-galactosaminylproteoglycan <-> UDP + N-Acetyl-beta-D-galactosaminyl-1,4-beta-D-glucuronyl-N-acetyl-1,3-beta-D-galactosaminylproteoglycan | system | 2.4.1.175 | XP_021697828.1 or XP_021695522.1 or XP_021696147.1 or XP_021696707.1 or XP_021697264.1 or XP_001660919.2 | -
R12987: adenine:NAD+ oxidoreductase | H2O + NAD+ + Adenine -> NADH + H+ + 8-Hydroxyadenine | system | 1.17.1.4 | XP_001662131.2 or XP_001648863.2 or XP_001654511.2 or XP_021699065.1 or XP_021699063.1 or XP_001654510.2 or XP_011493547.2 or XP_021695235.1 or XP_001654493.2 or XP_021699064.1 or XP_021699040.1 or XP_021699034.1 or XP_021694254.1 or XP_021699041.1 or XP_021699035.1 | -
R12988: 8-hydroxyadenine:NAD+ oxidoreductase | H2O + NAD+ + 8-Hydroxyadenine -> NADH + H+ + 2,8-Dihydroxyadenine | system | 1.17.1.4 | XP_001662131.2 or XP_001648863.2 or XP_001654511.2 or XP_021699065.1 or XP_021699063.1 or XP_001654510.2 or XP_011493547.2 or XP_021695235.1 or XP_001654493.2 or XP_021699064.1 or XP_021699040.1 or XP_021699034.1 or XP_021694254.1 or XP_021699041.1 or XP_021699035.1 | -
R12990: 8-hydroxyadenine:oxygen oxidoreductase | H2O + Oxygen + 8-Hydroxyadenine -> Hydrogen peroxide + 2,8-Dihydroxyadenine | system | 1.17.3.2 | XP_001662131.2 or XP_001648863.2 or XP_001654511.2 or XP_021699065.1 or XP_021699063.1 or XP_001654510.2 or XP_011493547.2 or XP_021695235.1 or XP_001654493.2 or XP_021699064.1 or XP_021699040.1 or XP_021699034.1 or XP_021694254.1 or XP_021699041.1 or XP_021699035.1 | -
R12989: adenine:oxygen oxidoreductase | H2O + Oxygen + Adenine -> Hydrogen peroxide + 8-Hydroxyadenine | system | 1.17.3.2 | XP_001662131.2 or XP_001648863.2 or XP_001654511.2 or XP_021699065.1 or XP_021699063.1 or XP_001654510.2 or XP_011493547.2 or XP_021695235.1 or XP_001654493.2 or XP_021699064.1 or XP_021699040.1 or XP_021699034.1 or XP_021694254.1 or XP_021699041.1 or XP_021699035.1 | -
R13041: 11alpha-hydroxy-9,15-dioxoprostanoate:NAD+ Delta13-oxidoreductase | NAD+ + 11alpha-Hydroxy-9,15-dioxoprostanoate <-> NADH + H+ + (13E)-11alpha-Hydroxy-9,15-dioxoprost-13-enoate | system | 1.3.1.48 | XP_001656050.2 or XP_021702748.1 or XP_021694961.1 or XP_001656052.1 or XP_021694721.1 or XP_021694722.1 or XP_001657072.2 | -
R13042: 11alpha-hydroxy-9,15-dioxoprostanoate:NADP+ Delta13-oxidoreductase | NADP+ + 11alpha-Hydroxy-9,15-dioxoprostanoate <-> NADPH + H+ + (13E)-11alpha-Hydroxy-9,15-dioxoprost-13-enoate | system | 1.3.1.48 | XP_001656050.2 or XP_021702748.1 or XP_021694961.1 or XP_001656052.1 or XP_021694721.1 or XP_021694722.1 or XP_001657072.2 | -
R13051: daidzein 7-O-glucoside glucohydrolase | H2O + Daidzin <-> beta-D-Glucose + Daidzein | system | 3.2.1.21 | XP_021698830.1 or XP_001650340.2 or XP_021698828.1 or XP_021698831.1 or XP_021694990.1 or XP_001650404.2 or XP_001659854.2 | -
R13065: quercetin 3-O-glucoside glucohydrolase | H2O + Isoquercitrin <-> beta-D-Glucose + Quercetin | system | 3.2.1.21 | XP_021698830.1 or XP_001650340.2 or XP_021698828.1 or XP_021698831.1 or XP_021694990.1 or XP_001650404.2 or XP_001659854.2 | -
R13081: naringenin 7-O-beta-D-glucoside glucohydrolase | H2O + Naringenin 7-O-beta-D-glucoside <-> beta-D-Glucose + Naringenin | system | 3.2.1.21 | XP_021698830.1 or XP_001650340.2 or XP_021698828.1 or XP_021698831.1 or XP_021694990.1 or XP_001650404.2 or XP_001659854.2 | -
R13052: genistein 7-O-beta-D-glucoside glucohydrolase | H2O + Genistin -> beta-D-Glucose + Genistein | system | 3.2.1.21 | XP_021698830.1 or XP_001650340.2 or XP_021698828.1 or XP_021698831.1 or XP_021694990.1 or XP_001650404.2 or XP_001659854.2 | -
MNXR109316 | 6-Hydroxyhexan-6-olide -> Adipate semialdehyde | system | - | - | -
MNXR110012 | H2O + H+ + 5-Hydroxyisourate <-> CO2 + (R)(-)-Allantoin | system | - | - | -
MNXR110013 | H2O + H+ + 5-Hydroxyisourate <-> CO2 + (S)-Allantoin | system | - | - | -
MNXR110575 | 2-Aminomalonate semialdehyde <-> CO2 + Aminoacetaldehyde | system | 1.1.1.276, 1.1.1.387 | - | -
MNXR112463 | C-13(2)-Carboxypyropheophorbide a <-> CO2 + Pyropheophorbide a | system | 3.1.1.82 | - | -
MNXR163380 | Papaveroxine <-> Narcotine hemiacetal | system | - | - | -
MNXR113459 | Abieta-7,13-dien-18,18-diol <-> H2O + Abietal | system | 1.14.14.145 | - | -
MNXR143691 | L-Hydroxyarginine <-> H2O + (S)-1-Pyrroline-5-carboxylate + Guanidine | system | 1.14.20.7 | - | -
MNXR113472 | 2,4-Dichloro-2,5-dihydro-5-oxofuran-2-acetate <-> Hydrochloric acid + cis-2-Chloro-4-carboxymethylenebut-2-en-1,4-olide | system | - | - | -
MNXR114108: 3alpha-hydroxy-3,5-dihydromonacolin L acid hydro-lyase | 3alpha-Hydroxy-3,5-dihydromonacolin L acid <-> H2O + Monacolin L acid | system | 1.14.14.124 | - | -
MNXR114168 | H2O + Furan-2,5-dicarbaldehyde <-> 5-(Dihydroxymethyl)furan-2-carbaldehyde | system | 1.1.3.47 | - | -
MNXR114170 | H2O + 5-Formyl-2-furoate <-> 5-(Dihydroxymethyl)furan-2-carboxylate | system | 1.1.3.47 | - | -
MNXR114321 | H2O + Iminoarginine <-> Ammonia + 5-Guanidino-2-oxopentanoate | system | 1.4.99.6 | - | -
MNXR128737 | dTDP-2,6-dideoxy-D-glycero-hex-2-enos-4-ulose <-> dTDP-3,4-dioxo-2,6-dideoxy-D-glucose | system | 4.2.1.159 | - | -
MNXR139836 | H2O + 5-(N-Methyl-4,5-dihydro-1H-pyrrol-2-yl)pyridin-2-ol <-> 6-Hydroxypseudooxynicotine | system | 1.5.3.5, 1.5.3.6 | - | -
MNXR114400 | Dehydroalanine <-> 2-Iminopropanoate | system | 4.1.99.1, 4.1.99.2, 4.3.1.17, 4.3.3.8 | - | -
MNXR114401 | 2-Aminobut-2-enoate <-> 2-Iminobutanoate | system | 4.3.1.19 | - | -
MNXR114447 | H2O + Aurachin B <-> 3,4-Dihydroxy-2-methy-4-[(2E,6E)-farnesyl]-3,4-dihydroquinoline 1-oxide | system | 1.1.1.394 | - | -
MNXR114474 | H2O + N-Methylmyosmine <-> Pseudooxynicotine | system | - | - | -
MNXR151964 | H2O + Epoxypheophorbide a <-> Red chlorophyll catabolite | system | 1.14.15.17 | - | -
MNXR114817 | [Sulfur-carrier protein]-Gly-NH-CH2-C(O)-S-L-cysteine <-> [Sulfur-carrier protein]-Gly-Gly-L-Cys | system | 3.13.1.6 | - | -
MNXR114843 | 6-Hydroxyferuloyl-CoA <-> CoA + Scopoletin | system | - | - | -
MNXR114862 | Oxygen + (1R,6R)-1,4,5,5a,6,9-Hexahydrophenazine-1,6-dicarboxylate <-> CO2 + Hydrogen peroxide + (1R,10aS)-1,4,10,10a-Tetrahydrophenazine-1-carboxylate | system | - | - | -
MNXR114863 | (1R,10aS)-1,4,10,10a-Tetrahydrophenazine-1-carboxylate <-> (1R)-1,4,5,10-Tetrahydrophenazine-1-carboxylate | system | - | - | -
MNXR114864 | Oxygen + (1R)-1,4,5,10-Tetrahydrophenazine-1-carboxylate <-> CO2 + Hydrogen peroxide + 5,10-Dihydrophenazine | system | - | - | -
MNXR114865 | Oxygen + 5,10-Dihydrophenazine <-> Hydrogen peroxide + Phenazine | system | - | - | -
MNXR114866 | (5aS)-5,5a-Dihydrophenazine-1,6-dicarboxylate <-> 5,10-Dihydrophenazine-1,6-dicarboxylate | system | - | - | -
MNXR114867 | Oxygen + 5,10-Dihydrophenazine-1,6-dicarboxylate <-> Hydrogen peroxide + Phenazine-1,6-dicarboxylic acid | system | - | - | -
MNXR114868 | (10aS)-10,10a-Dihydrophenazine-1-carboxylate <-> 5,10-Dihydrophenazine-1-carboxylate | system | - | - | -
MNXR114869 | Oxygen + 5,10-Dihydrophenazine-1-carboxylate <-> Hydrogen peroxide + Phenazine-1-carboxylate | system | - | - | -
MNXR118317 | (13S,14R)-1,8-Dihydroxy-13-O-acetyl-N-methylcanadine <-> H+ + 4'-O-Desmethyl-3-O-acetylpapaveroxine | system | - | - | -
MNXR163440 | 4'-O-Desmethylpapaveroxine <-> Narcotoline hemiacetal | system | - | - | -
MNXR163446 | 7-(Dihydroxymethyl)bacteriochlorophyllide c <-> H2O + Bacteriochlorophyllide e | system | 1.17.98.2 | - | -
MNXR120202 | H2O + S-Sulfinatoglutathione <-> Glutathione + Sulfite | system | 1.13.11.18 | - | -
MNXR192715: glutathione:hydroperoxide oxidoreductase | 2 Glutathione + ROOH <-> H2O + Glutathione disulfide + ROH | system | 1.11.1.27 | XP_001653657.3 or XP_001661250.1 | -
R13043: glutathione:12(S)-HPETE oxidoreductase | 2 Glutathione + 12(S)-HPETE -> H2O + Glutathione disulfide + 12(S)-HETE | system | 1.11.1.12 | XP_001653252.2 or XP_021698468.1 or XP_021705457.1 or XP_021705458.1 or XP_001662239.2 or XP_001657004.2 | -
MNXR116925 | Glutathione + Indole-3-acetaldoxime N-oxide <-> H2O + S-[(E)-N-Hydroxy(indol-3-yl)acetimidoyl]-L-glutathione | system | 1.14.14.45 | - | -
MNXR191477 | Glutathione + 1-aci-Nitro-2-phenylethane <-> H2O + S-[(Z)-N-Hydroxy(phenyl)acetimidoyl]-L-glutathione | system | 1.14.14.45 | - | -
MNXR118112 | H+ + Dihydrochanoclavine-I aldehyde <-> H2O + 6,8-Dimethyl-6,7-didehydroergoline | system | - | - | -
MNXR118104 | H+ + Chanoclavine-I aldehyde <-> H2O + 6,8-Dimethyl-6,7,8,9-tetradehydroergoline | system | - | - | -
MNXR119378 | 6alpha-Hydroxygermacra-1(10),4,11(13)-trien-12-oate <-> H2O + Costunolide | system | 1.14.14.150 | - | -
MNXR163672 | H2O + (9Z,15Z)-(13S)-12,13-Epoxyoctadeca-9,11,15-trienoic acid <-> 9-Hydroxy-12-oxo-10(E),15(Z)-octadecadienoic acid | system | - | - | -
MNXR171026 | 6alpha,8beta-Dihydroxygermacra-1(10),4,11(13)-trien-12-oate <-> H2O + Eupatolide | system | 1.14.14.169 | - | -
MNXR171030 | 8alpha-Hydroxygermacra-1(10),4,11(13)-trien-12-oate <-> H2O + 8-epi-Inunolide | system | 1.14.14.170 | - | -
MNXR117825 | 2,4-Dihydroxycinnamoyl-CoA <-> CoA + Umbelliferone | system | - | - | -
MNXR163784 | 1-Carboxybiuret <-> CO2 + Biuret | system | - | - | -
MNXR119586 | Fumiquinazoline C <-> Fumiquinazoline D | system | - | - | -
MNXR163892 | NADH + FMN-N5-oxide <-> H2O + NAD+ + FMN + H+ | system | 1.14.14.22, 1.14.99.46 | - | -
MNXR192770 | Hydroxyheme I <-> H2O + Heme A | system | 1.17.99.9 | - | -
MNXR194450 | H2O + 5-[(4-Hydroxyphenyl)methyl]-3-imino-4,4-dimethylpyrrolidin-2-one <-> Ammonia + 5-[(4-Hydroxyphenyl)methyl]-4,4-dimethylpyrrolidine-2,3-dione | system | 1.4.3.26 | - | -
R12829 | Paspalic acid <-> Lysergic acid | system | - | - | -
R12886 | 3,5-Dehydroshikimate -> Gallate | system | - | - | -
R12910 | N,N-Dihydroxy-L-aspartate <-> H2O + (2S)-2-Nitrosobutanedioate | system | 1.14.13.248 | - | -
R12974 | H2O + N-Acetyl-D-glucosamino-1,5-lactone <-> N-Acetyl-D-glucosaminate | system | 1.1.3.29 | - | -
R13023 | H2O + Iminoaspartate <-> Ammonia + Oxaloacetate | system | 1.4.1.21 | - | -
R13091 | (-)-5-Oxo-1,2-campholide -> [(1R)-2,2,3-Trimethyl-5-oxocyclopent-3-enyl]acetate | system | - | - | -
R13113 | Vinylglycine <-> (2E)-2-Aminobut-2-enoate | system | 4.4.1.43 | - | -
R13114 | H2O + (2E)-2-Aminobut-2-enoate <-> L-Homoserine | system | 4.4.1.43 | - | -
R13140 | N-(4-Oxobutylpyrrolinium) ion <-> H+ + 1-Formylpyrrolizidine | system | 1.4.3.27 | - | -
R13144 | L-Fucose <-> beta-L-Fucopyranose | system | - | - | -